AGORA2 Streptococcus agalactiae MRI Z1 203: Vitamin B2 metabolism
Organism: Streptococcus agalactiae MRI Z1 203
13 reactions and 15 genes.

1. 3,4-Dihydroxy-2-butanone-4-phosphate synthase, EC 4.1.99.12
   D-ribulose 5-phosphate(2-) => 3,4-dihydroxy-2-butanone 4-phosphate + Formate + H+  (cytosol)
   Genes: 1154840.3.863_6.peg

2. riboflavin synthase, EC 2.5.1.9
   4-(1-D-Ribitylamino)-5-aminouracil + 3,4-dihydroxy-2-butanone 4-phosphate => 6,7-Dimethyl-8-(1-D-ribityl)lumazine + 2 H2O + phosphate  (cytosol)
   Genes: 1154840.3.864_8.peg

3. riboflavin synthase, EC 2.5.1.9
   2 6,7-Dimethyl-8-(1-D-ribityl)lumazine => 4-(1-D-Ribitylamino)-5-aminouracil + Riboflavin  (cytosol)
   Genes: 1154840.3.862_10.peg

4. Riboflavin Kinase, EC 2.7.1.26
   ATP + Riboflavin => ADP + FMN + H+  (cytosol)
   Genes: 1154840.3.1107_19_17.peg

5. FMN Adenylyltransferase, EC 2.7.7.2
   ATP + FMN + H+ => FAD + Diphosphate  (cytosol)
   Genes: 1154840.3.1107_19_17.peg

6. FMN reductase, EC 1.5.1.29
   FMN + H+ + NADH => Reduced FMN + NAD+  (cytosol)
   Genes: QOR44_RS05405 [WP_000766628.1] or QOR44_RS05410 [WP_000673640.1]

7. diaminohydroxyphosphoribosylaminopryrimidine deaminase (25drapp), EC 3.5.4.26
   2,5-Diamino-6-(ribosylamino)-4-(3H)-pyrimidinone 5-phosphate + H2O + H+ => 5-Amino-6-(5-phosphoribosylamino)uracil + Ammonium  (cytosol)
   Genes: 1154840.3.861_2_5.peg

8. 5-amino-6-(5-phosphoribosylamino)uracil reductase, EC 1.1.1.193
   5-Amino-6-(5-phosphoribosylamino)uracil + H+ + NADPH => 5-Amino-6-(5-phosphoribitylamino)uracil + NADP+  (cytosol)
   Genes: 1154840.3.861_2_5.peg

9. pyrimidine phosphatase, EC 3.1.3.-
   5-Amino-6-(5-phosphoribitylamino)uracil + H2O => 4-(1-D-Ribitylamino)-5-aminouracil + phosphate  (cytosol)

10. GTP cyclohydrolase II, EC 3.5.4.25
   GTP + 3 H2O => 2,5-Diamino-6-hydroxy-4-(5-phosphoribosylamino)-pyrimidine + Formate + 2 H+ + Diphosphate  (cytosol)
   Genes: 1154840.3.863_6.peg

11. diaminohydroxyphosphoribosylaminopyrimidine deaminase, EC 3.5.4.26
   2,5-Diamino-6-hydroxy-4-(5-phosphoribosylamino)-pyrimidine + H2O + H+ => 5-Amino-6-(5-phosphoribosylamino)uracil + Ammonium  (cytosol)
   Genes: SAG0116_RS0104480 and SAG0116_RS0104480

12. GTP diphosphokinase, EC 2.7.6.5
   ATP + GTP => AMP + Guanosine 3-diphosphate 5-triphosphate + H+  (cytosol)
   Genes: SAG0116_RS0109615 or (WP_000449636.1 or WP_000061344.1 or QOR44_RS09180 [WP_000237872.1] or SAG0116_RS0106635 or SAG0116_RS0106160)

13. 5-Nucleotidase (dTMP), EC 3.1.3.35, 3.1.3.5, 3.1.3.89
   H2O + NMN => phosphate + N-Ribosylnicotinamide  (cytosol)
   Genes: SAG0116_RS0106655

Genes: 1154840.3.861_2_5.peg, 1154840.3.863_6.peg, SAG0116_RS0104480, 1154840.3.1107_19_17.peg, QOR44_RS05405, QOR44_RS05410, SAG0116_RS0109615, WP_000449636.1, WP_000061344.1, QOR44_RS09180, SAG0116_RS0106635, SAG0116_RS0106160, SAG0116_RS0106655, 1154840.3.864_8.peg, 1154840.3.862_10.peg